One subsystem of Generated from BioCyc Pathway/Genome Database (eriwitt/SBMLComp), a genome-scale metabolic model of an organism or community that the file does not name: 4 reactions and 1 gene.
The model file names no subsystems; reactions are grouped by the subsystem or pathway that their identifiers have in BiGG, VMH, KEGG or MetaCyc, so a group may be only a fragment of its pathway.

- spermidine + NAD+ -> dehydrospermidine + NADH + H+ in the CCO-CYTOSOL. rxn07308, encoded by SFUM_RS16215.
- dehydrospermidine + a [deoxyhypusine synthase]-L-lysine -> a [deoxyhypusine synthase]-N-(4-aminobutylidene)-lysine + propane-1,3-diamine in the CCO-CYTOSOL. RXN-13415, encoded by SFUM_RS16215.
- a [deoxyhypusine synthase]-N-(4-aminobutylidene)-lysine + an [eIF5A-precursor]-lysine -> an [eIF5A-precursor]-N-(4-aminobutylidene)-lysine + a [deoxyhypusine synthase]-L-lysine + H+ in the CCO-CYTOSOL. RXN-13416, encoded by SFUM_RS16215.
- an [eIF5A-precursor]-N-(4-aminobutylidene)-lysine + NADH + H+ -> an [eIF5A-precursor]-deoxyhypusine + NAD+ in the CCO-CYTOSOL. RXN-13417, encoded by SFUM_RS16215.

Subsystem: hypusine biosynthesis